725.21 (emmamglass/Bacterial_Pathogens_GENRE_Database): Porphyrin and chlorophyll metabolism
Organism: Haemophilus influenzae biotype aegyptius
18 reactions and 20 genes.
The model file names no subsystems; reactions are grouped by the subsystem or pathway that their identifiers have in BiGG, VMH, KEGG or MetaCyc, so a group may be only a fragment of its pathway.
Gene identifiers with a prefix, such as bsol:FSW04_14200, appear to be sequence matches in KEGG and can belong to other species.

- O2 + 4 Fe2+ + 4 H+ <=> 2 H2O + 4 fe3 in the cytosol. Ferroxidase, Iron Ii:Oxygen Oxidoreductase (EC 1.16.3.1), encoded by bsol:FSW04_14200 or saci:Sinac_7157 or ech:ECH_0312.
- Dimethylbenzimidazole + Nicotinate ribonucleotide <=> alpha-Ribazole 5'-phosphate + H+ + Niacin in the cytosol. CobT (EC 2.4.2.21), encoded by bpl:BURPS1106A_1037.
- S-Adenosyl-L-methionine + Cobalt-precorrin 6B <=> Cobalt-precorrin 7 + S-Adenosyl-homocysteine + H+ in the cytosol. rxn07588 (EC 2.1.1.-, 2.1.1.132), encoded by mae:Maeo_0981.
- Cobalt-precorrin 5B + S-Adenosyl-L-methionine <=> Cobalt-precorrin 6 + S-Adenosyl-homocysteine + H+ in the cytosol. S-Adenosyl-L-Methionine:Cobalt-Precorrin-5B (C1)-Methyltransferase (EC 2.1.1.195), encoded by fpa:FPR_29210 or pth:PTH_0951 or fpr:FP2_02770.
- 2 S-Adenosyl-L-methionine + UroporphyrinogenIII <=> Precorrin 2 + 2 S-Adenosyl-homocysteine + H+ in the cytosol. Uroporphyrinogen Methyltransferase (EC 2.1.1.107), encoded by hif:HIBPF_16070.
- Precorrin 3B + S-Adenosyl-L-methionine <=> Precorrin 4 + S-Adenosyl-homocysteine + 2 H+ in the cytosol. S-Adenosyl-L-methionine:precorrin-3B C17-methyltransferase (EC 2.1.1.131), encoded by fva:FV113G1_14560.
- Cobalt-precorrin 3 + S-Adenosyl-L-methionine <=> Cobalt-precorrin 4 + S-Adenosyl-homocysteine + H+ in the cytosol. precorrin-3B C17-methyltransferase (EC 2.1.1.131), encoded by fva:FV113G1_14560.
- Hydroxymethylbilane <=> UroporphyrinogenIII + H2O in the cytosol. Hydroxymethylbilane hydro-lyase(cyclizing) (EC 4.2.1.75), encoded by mlt:VC82_1483.
- tRNA-Glu + ATP + L-Glutamate <=> L-Glutamyl-tRNA-Glu + PPi + AMP + H+ in the cytosol. Glutamate--Trna Ligase (EC 6.1.1.17, 6.1.1.24), encoded by hif:HIBPF_02180.
- Mg-Protoporphyrin IX 13-monomethyl ester + H2O + A <=> 13(1)-Hydroxy-Mg-protoporphyrin IX 13-monomethyl ester + AH2 in the cytosol. rxn11665, encoded by rva:Rvan_2078 or mxa:MXAN_4597 or cyj:Cyan7822_3999.
- 13(1)-Hydroxy-Mg-protoporphyrin IX 13-monomethyl ester + A <=> 13(1)-Oxo-Mg-protoporphyrin IX 13-monomethyl ester + AH2 in the cytosol. rxn11666, encoded by rva:Rvan_2078 or mxa:MXAN_4597 or cyj:Cyan7822_3999.
- 13(1)-Oxo-Mg-protoporphyrin IX 13-monomethyl ester + A <=> Divinylprotochlorophyllide + AH2 in the cytosol. rxn11667, encoded by rva:Rvan_2078 or mxa:MXAN_4597 or cyj:Cyan7822_3999.
- 2 Bilirubin + O2 => 2 Biliverdin + 2 H2O in the cytosol. Bilirubin:oxygen oxidoreductase (EC 1.3.3.5), encoded by pue:FV140_01735.
- CoproporphyrinogenIII + 2 S-Adenosyl-L-methionine <=> ProtoporphyrinogenIX + 2 5'-Deoxyadenosine + 2 CO2 + 2 L-Methionine in the cytosol. Coproporphyrinogen-Iii:S-Adenosyl-L-Methionine Oxidoreductase(Decarboxylating) (EC 1.3.98.3, 1.3.99.22), encoded by cad:Curi_c18310.
- 3 O2 + 2 ProtoporphyrinogenIX <=> 6 H2O + 2 Protoporphyrin in the cytosol. HemG (EC 1.3.3.4), no gene assigned.
- Protoporphyrin + Fe2+ <=> Heme + 2 H+ in the cytosol. FCLT (EC 4.99.1.1), encoded by hif:HIBPF_11140.
- Mg + H2O + ATP + Protoporphyrin <=> Mg-protoporphyrin IX + ADP + Phosphate + 3 H+ in the cytosol. Magnesium-protoporphyrin IX chelatase (EC 6.6.1.1), encoded by geh:HYN69_05475.
- Co2+ + Sirohydrochlorin <=> Cobalt-precorrin 2 + 2 H+ in the cytosol. Anaerobic Cobalt Chelatase (EC 4.99.1.3), encoded by kal:KALB_1452.